blankName (saracardoso/Metabolic_Models): Porphyrin metabolism
Organism: Homo sapiens
18 reactions and 18 genes.

- 2-amino-3-oxoadipate + H+ => 5-aminolevulinate + CO2 in the mitochondria. MAR04657 (EC 2.3.1.37), encoded by ALAS1 or ALAS2 or CPNE7. PMID 7592562. Closed in the default model.
- 2 5-aminolevulinate => H+ + 2 H2O + porphobilinogen in the cytosol. MAR04744 (EC 4.2.1.24), encoded by ALAD. PMID 15144063, 2394940. Closed in the default model.
- H2O + 4 porphobilinogen => 4 H+ + hydroxymethylbilane + 4 NH3 in the cytosol. MAR04746 (EC 2.5.1.61), encoded by HMBS. PMID 1418238.
- hydroxymethylbilane => H2O + uroporphyrinogen III in the cytosol. MAR04748 (EC 4.2.1.75), encoded by UROS. PMID 3138984, 6466301, 7092213.
- 4 H+ + uroporphyrinogen III => 4 CO2 + coproporphyrinogen III in the cytosol. MAR04750 (EC 4.1.1.37), encoded by UROD.
- coproporphyrinogen III + 2 H+ + O2 => 2 CO2 + 2 H2O + protoporphyrinogen IX in the cytosol. MAR04752 (EC 1.3.3.3), encoded by CPOX. PMID 11248690, 16176984, 16239244.
- 3 O2 + protoporphyrinogen IX => 3 H2O2 + protoporphyrin in the cytosol. MAR04757 (EC 1.3.3.4), encoded by PPOX.
- coproporphyrin III + 6 H+ <=> coproporphyrinogen III in the cytosol. MAR04770, no gene assigned. PMID 11281297.
- 6 H+ + uroporphyrin I <=> uroporphyrinogen III in the cytosol. MAR04769, no gene assigned. PMID 11281297.
- H2O + uroporphyrinogen I <=> hydroxymethylbilane in the cytosol. MAR04771, no gene assigned.
- 3 O2 + protoporphyrinogen IX => 3 H2O2 + protoporphyrin in the mitochondria. MAR04755 (EC 1.3.3.4), encoded by PPOX. PMID 14535846, 16621625, 9578577.
- Fe2+ [mitochondria] + protoporphyrin [mitochondria] => 2 H+ [cytosol] + heme [mitochondria]. MAR04758 (EC 4.99.1.1), encoded by FECH. PMID 11175906, 11215517, 11853551, 11947230, 1624416, 182145, 2310748, 3196293, 3702737, 406931, 6425295, 7309736, 8818224, 9712849, 9808757.
- biliverdin + H+ + NADH => bilirubin + NAD+ in the cytosol. MAR04764 (EC 1.3.1.24), encoded by BLVRB or BLVRA.
- 4 H+ + uroporphyrinogen I => 4 CO2 + coproporphyrinogen I in the cytosol. MAR04772 (EC 4.1.1.37), encoded by UROD. PMID 17360334.
- coproporphyrin I + 6 H+ <=> coproporphyrinogen I in the cytosol. MAR04773, no gene assigned. PMID 11281297.
- biliverdin + H+ + NADPH => bilirubin + NADP+ in the cytosol. MAR08634 (EC 1.5.1.30, 1.3.1.24), encoded by BLVRB or BLVRA.
- 4 Fe2+ + 4 H+ + O2 => 4 Fe3+ + 2 H2O in the extracellular. MAR03991 (EC 1.16.3.1), encoded by CP or HPS3 or FXN or FTH1 or FTMT. PMID 16405854, 2154449, 9162052, 9722559.
- ascorbate + 2 Fe3+ => dehydroascorbic acid + 2 Fe2+ + 2 H+ in the extracellular. MAR06395 (EC 1.-.-.-), encoded by CYBRD1. Closed in the default model.